Alanine, aspartate and glutamate metabolism in Bacillus pseudofirmus (strain OF4)
Subsystem of Path2Models BMID000000141890, a genome-scale metabolic model of Bacillus pseudofirmus (strain OF4). It holds 30 reactions and 67 genes.
The model assigns no subsystems; reactions are grouped by the KEGG pathway of their KEGG reaction, so a group may be only a fragment of its pathway. Arrows are two-way because the pipeline did not curate directions.

- H2O + L-glutamine zwitterion + 5-phosphoribosyl diphosphate <-> diphosphate(3-) + 5-phosphonato-D-ribosylaminium(1-) + L-glutamate in the intracellular. 5-phosphoribosylamine:diphosphate phospho-alpha-D-ribosyltransferase (glutamate-amidating) (EC 2.4.2.14), encoded by BpOF4_09680 or MetaCyc_GJI9_388_MONOMER.
- H2O + 2 ATP + L-glutamine zwitterion + bicarbonate <-> 2 H(+) + carbamoyl phosphate(2-) + 2 ADP + L-glutamate + phosphate in the intracellular. hydrogen-carbonate:L-glutamine amido-ligase (ADP-forming, carbamate-phosphorylating) (EC 6.3.5.5), encoded by BpOF4_00535 or BpOF4_00540 or BpOF4_02160 or BpOF4_02165 or MetaCyc_GJI9_2518_MONOMER or MetaCyc_GJI9_2519_MONOMER or MetaCyc_GJI9_2860_MONOMER or MetaCyc_GJI9_2861_MONOMER.
- H(+) + N-carbamoyl-L-aspartate(2-) + phosphate <-> carbamoyl phosphate(2-) + L-aspartate(1-) in the intracellular. carbamoyl-phosphate:L-aspartate carbamoyltransferase (EC 2.1.3.2), encoded by BpOF4_00550 or MetaCyc_GJI9_2521_MONOMER.
- H(+) + IMP(2-) + L-aspartate(1-) + GTP <-> 2 H(+) + GDP(2-) + N(6)-(1,2-dicarboxylatoethyl)-AMP(4-) + phosphate in the intracellular. IMP:L-aspartate ligase (GDP-forming) (EC 6.3.4.4), encoded by BpOF4_07835 or MetaCyc_GJI9_3995_MONOMER.
- AMP + fumarate(2-) <-> N(6)-(1,2-dicarboxylatoethyl)-AMP(4-) in the intracellular. N6-(1,2-dicarboxyethyl)AMP AMP-lyase (fumarate-forming) (EC 4.3.2.2), encoded by BpOF4_09655 or MetaCyc_GJI9_383_MONOMER.
- H2O + ATP + L-glutamine zwitterion + L-aspartate(1-) <-> H(+) + diphosphate(3-) + AMP + L-asparagine zwitterion + L-glutamate in the intracellular. L-aspartate:L-glutamine amido-ligase (AMP-forming) (EC 6.3.5.4), encoded by BpOF4_06190 or BpOF4_14485 or BpOF4_15280 or BpOF4_09020 or BpOF4_15825 or MetaCyc_GJI9_4112_MONOMER or MetaCyc_GJI9_1367_MONOMER or MetaCyc_GJI9_3664_MONOMER.
- NH4(+) + L-aspartate(1-) <-> L-asparagine zwitterion + H2O in the intracellular. L-Asparagine amidohydrolase (EC 3.5.1.1, 3.5.1.38, 3.5.5.4), encoded by BpOF4_15280 or BpOF4_06190 or BpOF4_14485 or MetaCyc_GJI9_1526_MONOMER.
- H(+) + diphosphate(3-) + AMP + L-asparagine zwitterion <-> NH4(+) + ATP + L-aspartate(1-) in the intracellular. L-aspartate:ammonia ligase (AMP-forming) (EC 6.3.1.1, 6.3.5.4), encoded by BpOF4_06190 or BpOF4_14485 or BpOF4_15280 or MetaCyc_GJI9_4112_MONOMER or MetaCyc_GJI9_1367_MONOMER or MetaCyc_GJI9_3664_MONOMER.
- H2O + dioxygen + L-aspartate(1-) <-> NH4(+) + hydrogen peroxide + oxaloacetate in the intracellular. L-Aspartic acid:oxygen oxidoreductase (deaminating) (EC 1.4.3.15, 1.4.3.16, 1.4.3.2), encoded by BpOF4_10485.
- NH4(+) + fumarate(2-) <-> L-aspartate(1-) in the intracellular. L-Aspartate ammonia-lyase (EC 3.5.1.38, 4.3.1.1), encoded by BpOF4_14015 or MetaCyc_GJI9_1275_MONOMER.
- oxaloacetate + L-glutamate <-> 2-oxoglutarate + L-aspartate(1-) in the intracellular. L-Aspartate:2-oxoglutarate aminotransferase (EC 2.6.1.1), encoded by BpOF4_15650 or BpOF4_18775 or MetaCyc_GJI9_621_MONOMER or MetaCyc_GJI9_1600_MONOMER or MetaCyc_GJI9_2215_MONOMER.
- H(+) + 2-oxoglutarate + L-glutamine zwitterion + NADPH <-> NADP(+) + 2 L-glutamate in the intracellular. L-Glutamate:NADP+ oxidoreductase (transaminating) (EC 1.4.1.13), encoded by BpOF4_09020 or BpOF4_15825 or BpOF4_07150 or BpOF4_10405 or BpOF4_12415 or BpOF4_15270 or BpOF4_15650 or BpOF4_18775 or BpOF4_06190 or BpOF4_14485 or MetaCyc_GJI9_1634_MONOMER or MetaCyc_GJI9_1635_MONOMER.
- H(+) + NADH(2-) + 2-oxoglutarate + L-glutamine zwitterion <-> NAD(+) + 2 L-glutamate in the intracellular. L-glutamate:NAD+ oxidoreductase (transaminating) (EC 1.4.1.14), encoded by BpOF4_09020 or BpOF4_15825 or BpOF4_07150 or BpOF4_10405 or BpOF4_12415 or BpOF4_15270 or BpOF4_15650 or BpOF4_18775 or BpOF4_06190 or BpOF4_14485 or MetaCyc_GJI9_1634_MONOMER or MetaCyc_GJI9_1635_MONOMER.
- H2O + NAD(+) + L-glutamate <-> H(+) + NADH(2-) + NH4(+) + 2-oxoglutarate in the intracellular. L-glutamate:NAD+ oxidoreductase (deaminating) (EC 1.4.1.2, 1.4.1.3, 1.4.1.4), encoded by BpOF4_07150 or BpOF4_15270 or BpOF4_10405 or BpOF4_12415 or BpOF4_09020 or BpOF4_15650 or BpOF4_15825 or BpOF4_18775 or MetaCyc_GJI9_531_MONOMER or MetaCyc_GJI9_1524_MONOMER or MetaCyc_GJI9_3852_MONOMER.
- H2O + NADP(+) + L-glutamate <-> H(+) + NH4(+) + 2-oxoglutarate + NADPH in the intracellular. L-Glutamate:NADP+ oxidoreductase (deaminating) (EC 1.4.1.13, 1.4.1.2, 1.4.1.3, 1.4.1.4), encoded by BpOF4_10405 or BpOF4_12415 or BpOF4_07150 or BpOF4_09020 or BpOF4_15270 or BpOF4_15650 or BpOF4_15825 or BpOF4_18775 or MetaCyc_GJI9_531_MONOMER or MetaCyc_GJI9_1524_MONOMER or MetaCyc_GJI9_1634_MONOMER or MetaCyc_GJI9_1635_MONOMER or MetaCyc_GJI9_3852_MONOMER or MetaCyc_GJI9_950_MONOMER.
- 4-oxobutanoate + L-glutamate <-> 4-aminobutanoate + 2-oxoglutarate in the intracellular. 4-aminobutanoate:2-oxoglutarate aminotransferase (EC 2.6.1.19), encoded by BpOF4_10225 or MetaCyc_GJI9_495_MONOMER.
- 4-oxobutanoate + L-alanine zwitterion <-> 4-aminobutanoate + pyruvate in the intracellular. 4-aminobutyrate transaminase (pyruvate dependent) (EC 2.6.1.-, 2.6.1.96), encoded by BpOF4_10225.
- H2O + L-alanine zwitterion + NAD(+) <-> H(+) + NADH(2-) + NH4(+) + pyruvate in the intracellular. L-Alanine:NAD+ oxidoreductase (deaminating) (EC 1.4.1.1), encoded by BpOF4_09775 or BpOF4_19385 or MetaCyc_GJI9_2337_MONOMER.
- 2 H(+) + NADH(2-) + succinate(2-) <-> 4-oxobutanoate + H2O + NAD(+) in the intracellular. Succinate-semialdehyde:NAD+ oxidoreductase (EC 1.2.1.16, 1.2.1.24), encoded by BpOF4_10990.
- 2 H2O + (S)-1-pyrroline-5-carboxylate + NAD(+) <-> H(+) + NADH(2-) + L-glutamate in the intracellular. (S)-1-pyrroline-5-carboxylate:NAD+ oxidoreductase (EC 1.5.1.-, 1.5.1.12), encoded by BpOF4_02610.
- H(+) + L-glutamine zwitterion + ADP + phosphate <-> NH4(+) + ATP + L-glutamate in the intracellular. L-Glutamate:ammonia ligase (ADP-forming) (EC 6.3.1.2), encoded by BpOF4_07380 or BpOF4_19465 or BpOF4_00955 or MetaCyc_GJI9_2353_MONOMER or MetaCyc_GJI9_3898_MONOMER.
- H2O + L-glutamine zwitterion <-> NH4(+) + L-glutamate in the intracellular. L-Glutamine amidohydrolase (EC 1.4.1.13, 1.4.7.1, 3.5.1.2, 3.5.1.38, 4.3.3.6, 6.3.5.4, 6.3.5.5), encoded by BpOF4_00955 or BpOF4_07380 or BpOF4_19465 or MetaCyc_GJI9_4112_MONOMER or MetaCyc_GJI9_15_MONOMER or MetaCyc_GJI9_1367_MONOMER or MetaCyc_GJI9_1634_MONOMER or MetaCyc_GJI9_1635_MONOMER or MetaCyc_GJI9_3664_MONOMER or MetaCyc_GJI9_492_MONOMER or MetaCyc_GJI9_2518_MONOMER or MetaCyc_GJI9_2519_MONOMER or MetaCyc_GJI9_2601_MONOMER or MetaCyc_GJI9_2860_MONOMER or MetaCyc_GJI9_2861_MONOMER.
- 2 H2O + (S)-1-pyrroline-5-carboxylate + NADP(+) <-> H(+) + NADPH + L-glutamate in the intracellular. (S)-1-pyrroline-5-carboxylate:NADP+ oxidoreductase (EC 1.5.1.12), encoded by BpOF4_02610 or MetaCyc_GJI9_2950_MONOMER.
- L-glutamine zwitterion + beta-D-fructofuranose 6-phosphate(2-) <-> 2-ammonio-2-deoxy-D-glucopyranose 6-phosphate(1-) + L-glutamate in the intracellular. L-glutamine:D-fructose-6-phosphate isomerase (deaminating) (EC 2.6.1.16), encoded by BpOF4_08825 or BpOF4_18360 or MetaCyc_GJI9_199_MONOMER.
- pyruvate + L-glutamate <-> 2-oxoglutarate + L-alanine zwitterion in the intracellular. L-Alanine:2-oxoglutarate aminotransferase (EC 2.6.1.2), encoded by BpOF4_09775 or BpOF4_19385 or BpOF4_15650 or BpOF4_18775.
- pyruvate + glycine <-> L-alanine zwitterion + glyoxylate in the intracellular. L-Alanine:glyoxylate aminotransferase (EC 2.6.1.44), encoded by BpOF4_09775 or BpOF4_19385.
- pyruvate + L-aspartate(1-) <-> L-alanine zwitterion + oxaloacetate in the intracellular. L-alanine:oxaloacetate aminotransferase (EC 2.6.1.12), encoded by BpOF4_09775 or BpOF4_19385.
- 2 H(+) + succinate(2-) + NADPH <-> 4-oxobutanoate + H2O + NADP(+) in the intracellular. Succinate-semialdehyde:NADP+ oxidoreductase (EC 1.2.1.16, 1.2.1.79), encoded by BpOF4_10990 or MetaCyc_GJI9_667_MONOMER.
- H(+) + diphosphate(3-) + AMP + (N(omega)-L-arginino)succinate(1-) <-> L-citrulline zwitterion + ATP + L-aspartate(1-) in the intracellular. L-Citrulline:L-aspartate ligase (AMP-forming) (EC 6.3.4.5), encoded by BpOF4_03480 or MetaCyc_GJI9_3125_MONOMER.
- L-argininium(1+) + fumarate(2-) <-> (N(omega)-L-arginino)succinate(1-) in the intracellular. 2-(Nomega-L-arginino)succinate arginine-lyase (fumarate-forming) (EC 4.3.2.1), encoded by BpOF4_03475 or MetaCyc_GJI9_3124_MONOMER.

Genes: BpOF4_09680, MetaCyc_GJI9_388_MONOMER, BpOF4_09655, MetaCyc_GJI9_383_MONOMER, BpOF4_07835, MetaCyc_GJI9_3995_MONOMER, BpOF4_00535, BpOF4_00540, BpOF4_02160, BpOF4_02165, MetaCyc_GJI9_2518_MONOMER, MetaCyc_GJI9_2519_MONOMER, MetaCyc_GJI9_2860_MONOMER, MetaCyc_GJI9_2861_MONOMER, BpOF4_00550, MetaCyc_GJI9_2521_MONOMER, BpOF4_06190, BpOF4_14485, BpOF4_15280, BpOF4_09020, BpOF4_15825, MetaCyc_GJI9_4112_MONOMER, MetaCyc_GJI9_1367_MONOMER, MetaCyc_GJI9_3664_MONOMER, MetaCyc_GJI9_1526_MONOMER, BpOF4_10485, BpOF4_15650, BpOF4_18775, MetaCyc_GJI9_621_MONOMER, MetaCyc_GJI9_1600_MONOMER, MetaCyc_GJI9_2215_MONOMER, BpOF4_03480, MetaCyc_GJI9_3125_MONOMER, BpOF4_14015, MetaCyc_GJI9_1275_MONOMER, BpOF4_03475, MetaCyc_GJI9_3124_MONOMER, BpOF4_09775, BpOF4_19385, MetaCyc_GJI9_2337_MONOMER, BpOF4_10990, MetaCyc_GJI9_667_MONOMER, BpOF4_07150, BpOF4_10405, BpOF4_12415, BpOF4_15270, MetaCyc_GJI9_1634_MONOMER, MetaCyc_GJI9_1635_MONOMER, MetaCyc_GJI9_531_MONOMER, MetaCyc_GJI9_1524_MONOMER, MetaCyc_GJI9_3852_MONOMER, MetaCyc_GJI9_950_MONOMER, BpOF4_10225, MetaCyc_GJI9_495_MONOMER, BpOF4_07380, BpOF4_19465, BpOF4_00955, MetaCyc_GJI9_2353_MONOMER, MetaCyc_GJI9_3898_MONOMER, MetaCyc_GJI9_15_MONOMER, MetaCyc_GJI9_492_MONOMER, MetaCyc_GJI9_2601_MONOMER, BpOF4_02610, MetaCyc_GJI9_2950_MONOMER, BpOF4_08825, BpOF4_18360, MetaCyc_GJI9_199_MONOMER